One subsystem of GCA_013009555.1 (dienerlab/2026_strain_course), a genome-scale metabolic model of an organism or community that the file does not name: 6 reactions and 7 genes.

reaction | equation | compartment | EC | gene rule | PMID
chorismate pyruvate-lyase (amino-accepting; anthranilate-forming) | NH3 + Chorismate -> Pyruvate + H+ + H2O + Anthranilate | cytosol | 4.1.3.27 | CP046176_1_3092 | -
N-(5-Phospho-D-ribosyl)anthranilate:pyrophosphate phosphoribosyl-transferase | PRPP + Anthranilate -> H+ + PPi + N-5-phosphoribosyl-anthranilate | cytosol | 2.4.2.18 | CP046176_1_3094 | -
N-(5-Phospho-beta-D-ribosyl)anthranilate ketol-isomerase | N-5-phosphoribosyl-anthranilate <-> 1-(2-carboxyphenylamino)-1-deoxyribulose 5-phosphate | cytosol | 5.3.1.24 | CP046176_1_3096 | -
1-(2-Carboxyphenylamino)-1-deoxy-D-ribulose-5-phosphate carboxy-lyase(cyclizing) | H+ + 1-(2-carboxyphenylamino)-1-deoxyribulose 5-phosphate -> CO2 + H2O + Indoleglycerol phosphate | cytosol | 4.1.1.48 | CP046176_1_3095 | -
L-serine hydro-lyase [adding 1-C-(indol-3-yl)glycerol 3-phosphate; L-tryptophan and glyceraldehyde-3-phosphate-forming] | L-Serine + Indoleglycerol phosphate -> H2O + L-Tryptophan + Glyceraldehyde3-phosphate | cytosol | 4.2.1.20 | (CP046176_1_1240 or CP046176_1_3091) and CP046176_1_3097 | -
Chorismate pyruvate-lyase (amino-accepting) | L-Glutamine + Chorismate -> Pyruvate + H+ + L-Glutamate + Anthranilate | cytosol | 4.1.3.27 | CP046176_1_3092 | -

Subsystem: L-tryptophan biosynthesis